Path2Models BMID000000141042: Propanoate metabolism
Organism: Pseudomonas fluorescens F113
24 reactions and 51 genes.
The model assigns no subsystems; reactions are grouped by the KEGG pathway of their KEGG reaction, so a group may be only a fragment of its pathway. Arrows are two-way because the pipeline did not curate directions.

1. Acetyl-CoA:acetyl-CoA C-acetyltransferase, EC 2.3.1.16, 2.3.1.9
   CoA + acetoacetyl-CoA(4-) <=> 2 acetyl-CoA(4-)  (intracellular)
   Genes: PSF113_0676 or PSF113_1619 or PSF113_2461 or PSF113_2851 or PSF113_3207 or PSF113_3350 or PSF113_3468 or PSF113_4101

2. 3-Oxopropanoate:NAD+ oxidoreductase (decarboxylating, CoA-acetylating), EC 1.2.1.-, 1.2.1.18, 1.2.1.27
   CoA + 3-oxopropanoate + NAD(+) <=> NADH(2-) + CO(2) + acetyl-CoA(4-)  (intracellular)
   Genes: PSF113_0705 or PSF113_0718 or PSF113_2375 or MetaCyc_GJXA_718_MONOMER or MetaCyc_GJXA_731_MONOMER or MetaCyc_GJXA_2396_MONOMER

3. 3-Oxopropanoate:NADP+ oxidoreductase (decarboxylating, CoA-acetylating), EC 1.2.1.-, 1.2.1.18
   CO(2) + acetyl-CoA(4-) + NADPH <=> CoA + 3-oxopropanoate + NADP(+)  (intracellular)
   Genes: PSF113_0705 or PSF113_0718 or PSF113_2375

4. L-Alanine:3-oxopropanoate aminotransferase, EC 2.6.1.18
   3-oxopropanoate + L-alanine zwitterion <=> beta-alanine zwitterion + pyruvate  (intracellular)
   Genes: PSF113_0704 or PSF113_2742

5. beta-alanine:2-oxoglutarate aminotransferase, EC 2.6.1.19, 2.6.1.55
   3-oxopropanoate + L-glutamate <=> beta-alanine zwitterion + 2-oxoglutarate  (intracellular)
   Genes: PSF113_2742 or PSF113_0704 or MetaCyc_GJXA_181_MONOMER or MetaCyc_GJXA_2270_MONOMER or MetaCyc_GJXA_4843_MONOMER or MetaCyc_GJXA_4913_MONOMER

6. (2S,3R)-3-hydroxybutane-1,2,3-tricarboxylate pyruvate-lyase (succinate-forming), EC 4.1.3.30
   pyruvate + succinate(2-) <=> (2S,3R)-3-hydroxybutane-1,2,3-tricarboxylate  (intracellular)
   Genes: PSF113_4056 or MetaCyc_GJXA_4079_MONOMER

7. (2S,3R)-3-Hydroxybutane-1,2,3-tricarboxylate hydro-lyase, EC 4.2.1.99
   (2S,3R)-3-hydroxybutane-1,2,3-tricarboxylate <=> (Z)-but-2-ene-1,2,3-tricarboxylate + H2O  (intracellular)
   Genes: PSF113_2425 or MetaCyc_GJXA_4077_MONOMER

8. 2-Hydroxybutane-1,2,3-tricarboxylate hydro-lyase, EC 4.2.1.79
   (2R,3S)-2-methylcitrate <=> (Z)-but-2-ene-1,2,3-tricarboxylate + H2O  (intracellular)
   Genes: PSF113_3582

9. 3-oxopropanoate:NADP+ oxidoreductase (CoA-malonylating), EC 1.2.1.-, 1.2.1.18, 1.2.1.75
   H(+) + malonyl-CoA(5-) + NADPH <=> CoA + 3-oxopropanoate + NADP(+)  (intracellular)
   Genes: PSF113_0705 or PSF113_0718 or PSF113_2375

10. Acetyl-CoA:carbon-dioxide ligase (ADP-forming), EC 6.4.1.2
   H(+) + malonyl-CoA(5-) + ADP + phosphate <=> acetyl-CoA(4-) + ATP + bicarbonate  (intracellular)
   Genes: PSF113_0657 or PSF113_0658 or PSF113_1149 or PSF113_1913 or PSF113_5110

11. (S)-Methylmalonate semialdehyde:NAD+ oxidoreductase (CoA-propanoylating), EC 1.2.1.27
   CoA + NAD(+) + (S)-methylmalonate semialdehyde <=> NADH(2-) + CO(2) + propionyl-CoA(4-)  (intracellular)
   Genes: PSF113_0705 or PSF113_0718 or PSF113_2375

12. 3-Oxopropanoate:NAD+ oxidoreductase (decarboxylating, CoA-acetylating), EC 1.2.1.18
   H(+) + NADH(2-) + (R)-methylmalonyl-CoA(5-) <=> CoA + NAD(+) + (S)-methylmalonate semialdehyde  (intracellular)
   Genes: PSF113_0705 or PSF113_0718 or PSF113_2375

13. Propane-1,3-diol:NAD+ 1-oxidoreductase, EC 1.1.1.1, 1.1.1.202
   H(+) + NADH(2-) + propanal <=> propan-1-ol + NAD(+)  (intracellular)
   Genes: MetaCyc_GJXA_2083_MONOMER or MetaCyc_GJXA_3968_MONOMER or MetaCyc_GJXA_4146_MONOMER or MetaCyc_GJXA_5378_MONOMER

14. propanoyl-CoA:phosphate propanoyltransferase, EC 2.3.1.8, 2.3.1.n10
   CoA + propanoyl phosphate <=> propionyl-CoA(4-) + phosphate  (intracellular)
   Genes: PSF113_4890

15. Propionyladenylate:CoA propionyltransferase, EC 6.2.1.1, 6.2.1.17
   H(+) + AMP + propionyl-CoA(4-) <=> CoA + propanoyl-AMP(1-)  (intracellular)
   Genes: PSF113_2849 or PSF113_4495 or PSF113_4998

16. ATP:propanoate adenylyltransferase, EC 2.8.3.1, 6.2.1.1, 6.2.1.17
   H(+) + ATP + propionate <=> diphosphate(3-) + propanoyl-AMP(1-)  (intracellular)
   Genes: PSF113_2849 or PSF113_4495 or PSF113_4998

17. propanoyl-CoA:oxaloacetate C-propanoyltransferase (thioester-hydrolysing, 1-carboxyethyl-forming), EC 2.3.3.5, 4.1.3.31
   H2O + oxaloacetate + propionyl-CoA(4-) <=> H(+) + (2R,3S)-2-methylcitrate + CoA  (intracellular)
   Genes: PSF113_4055

18. Methylmalonyl-CoA epimerase, EC 5.1.99.1
   (R)-methylmalonyl-CoA(5-) <=> (S)-methylmalonyl-CoA(5-)  (intracellular)
   Genes: PSF113_0827

19. 3-Hydroxypropionyl-CoA hydro-lyase, EC 4.2.1.116, 4.2.1.17
   H2O + acryloyl-CoA(4-) <=> 3-hydroxypropanoyl-CoA(4-)  (intracellular)
   Genes: PSF113_2640 or PSF113_2853 or PSF113_3988 or PSF113_4096 or PSF113_4100

20. R03158, EC 3.1.2.4
   H(+) + CoA + 3-hydroxypropanoate <=> 3-hydroxypropanoyl-CoA(4-) + H2O  (intracellular)
   Genes: MetaCyc_GJXA_2877_MONOMER

21. ATP:propanoate phosphotransferase, EC 2.7.2.1, 2.7.2.15
   ATP + propionate <=> propanoyl phosphate + ADP  (intracellular)
   Genes: PSF113_3306

22. 1-aminocyclopropane-1-carboxylate aminohydrolase (isomerizing), EC 3.5.99.7
   NH4(+) + 2-oxobutanoate <=> 1-aminocyclopropanecarboxylic acid zwitterion + H2O  (intracellular)
   Genes: PSF113_3500 or MetaCyc_GJXA_3929_MONOMER

23. Succinate:CoA ligase (ADP-forming), EC 6.2.1.4, 6.2.1.5
   ADP + phosphate + succinyl-CoA(5-) <=> CoA + succinate(2-) + ATP  (intracellular)
   Genes: PSF113_4236 or PSF113_4237

24. Succinate:CoA ligase (GDP-forming), EC 6.2.1.4
   H(+) + CoA + succinate(2-) + GTP <=> GDP(2-) + phosphate + succinyl-CoA(5-)  (intracellular)
   Genes: PSF113_4236 or PSF113_4237

Genes: PSF113_4236, PSF113_4237, PSF113_0676, PSF113_1619, PSF113_2461, PSF113_2851, PSF113_3207, PSF113_3350, PSF113_3468, PSF113_4101, PSF113_0827, PSF113_0705, PSF113_0718, PSF113_2375, PSF113_2640, PSF113_2853, PSF113_3988, PSF113_4096, PSF113_4100, MetaCyc_GJXA_718_MONOMER, MetaCyc_GJXA_731_MONOMER, MetaCyc_GJXA_2396_MONOMER, PSF113_0704, PSF113_2742, MetaCyc_GJXA_181_MONOMER, MetaCyc_GJXA_2270_MONOMER, MetaCyc_GJXA_4843_MONOMER, MetaCyc_GJXA_4913_MONOMER, PSF113_0657, PSF113_0658, PSF113_1149, PSF113_1913, PSF113_5110, PSF113_4890, PSF113_3582, PSF113_2425, MetaCyc_GJXA_4077_MONOMER, PSF113_2849, PSF113_4495, PSF113_4998, PSF113_3306, PSF113_4056, MetaCyc_GJXA_4079_MONOMER, PSF113_4055, PSF113_3500, MetaCyc_GJXA_3929_MONOMER, MetaCyc_GJXA_2877_MONOMER, MetaCyc_GJXA_2083_MONOMER, MetaCyc_GJXA_3968_MONOMER, MetaCyc_GJXA_4146_MONOMER, MetaCyc_GJXA_5378_MONOMER